One subsystem of The Consensus Genome-Scale Metabolic Model of Yeast (vttresearch/Comp2GPR), a genome-scale metabolic model of Saccharomyces cerevisiae S288C: 14 reactions and 1 gene.

reaction | equation | compartment | EC | gene rule | PMID
H2O transport, cytoplasm-vacuolar membrane | H2O [cytoplasm] ⇌ H2O [vacuolar membrane] | several | - | - | -
phosphate transport, cytoplasm-vacuolar membrane | phosphate [cytoplasm] ⇌ phosphate [vacuolar membrane] | several | - | PHO91 | -
H+ transport, cytoplasm-vacuolar membrane | H+ [cytoplasm] ⇌ H+ [vacuolar membrane] | several | - | - | -
ATP transport, cytoplasm-vacuolar membrane | ATP [cytoplasm] ⇌ ATP [vacuolar membrane] | several | - | - | -
ADP transport, cytoplasm-vacuolar membrane | ADP [cytoplasm] ⇌ ADP [vacuolar membrane] | several | - | - | -
carbon dioxide transport, cytoplasm-vacuolar membrane | carbon dioxide [cytoplasm] ⇌ carbon dioxide [vacuolar membrane] | several | - | - | -
1-phosphatidyl-1D-myo-inositol 3,5-bisphosphate (1-16:0, 2-16:1) transport, vacuolar membrane-cytoplasm | 1-phosphatidyl-1D-myo-inositol 3,5-bisphosphate (1-16:0, 2-16:1) [vacuolar membrane] ⇌ 1-phosphatidyl-1D-myo-inositol 3,5-bisphosphate (1-16:0, 2-16:1) [cytoplasm] | several | - | - | -
1-phosphatidyl-1D-myo-inositol 3,5-bisphosphate (1-16:1, 2-16:1) transport, vacuolar membrane-cytoplasm | 1-phosphatidyl-1D-myo-inositol 3,5-bisphosphate (1-16:1, 2-16:1) [vacuolar membrane] ⇌ 1-phosphatidyl-1D-myo-inositol 3,5-bisphosphate (1-16:1, 2-16:1) [cytoplasm] | several | - | - | -
1-phosphatidyl-1D-myo-inositol 3,5-bisphosphate (1-18:0, 2-16:1) transport, vacuolar membrane-cytoplasm | 1-phosphatidyl-1D-myo-inositol 3,5-bisphosphate (1-18:0, 2-16:1) [vacuolar membrane] ⇌ 1-phosphatidyl-1D-myo-inositol 3,5-bisphosphate (1-18:0, 2-16:1) [cytoplasm] | several | - | - | -
1-phosphatidyl-1D-myo-inositol 3,5-bisphosphate (1-18:1, 2-16:1) transport, vacuolar membrane-cytoplasm | 1-phosphatidyl-1D-myo-inositol 3,5-bisphosphate (1-18:1, 2-16:1) [vacuolar membrane] ⇌ 1-phosphatidyl-1D-myo-inositol 3,5-bisphosphate (1-18:1, 2-16:1) [cytoplasm] | several | - | - | -
1-phosphatidyl-1D-myo-inositol 3,5-bisphosphate (1-16:0, 2-18:1) transport, vacuolar membrane-cytoplasm | 1-phosphatidyl-1D-myo-inositol 3,5-bisphosphate (1-16:0, 2-18:1) [vacuolar membrane] ⇌ 1-phosphatidyl-1D-myo-inositol 3,5-bisphosphate (1-16:0, 2-18:1) [cytoplasm] | several | - | - | -
1-phosphatidyl-1D-myo-inositol 3,5-bisphosphate (1-16:1, 2-18:1) transport, vacuolar membrane-cytoplasm | 1-phosphatidyl-1D-myo-inositol 3,5-bisphosphate (1-16:1, 2-18:1) [vacuolar membrane] ⇌ 1-phosphatidyl-1D-myo-inositol 3,5-bisphosphate (1-16:1, 2-18:1) [cytoplasm] | several | - | - | -
1-phosphatidyl-1D-myo-inositol 3,5-bisphosphate (1-18:0, 2-18:1) transport, vacuolar membrane-cytoplasm | 1-phosphatidyl-1D-myo-inositol 3,5-bisphosphate (1-18:0, 2-18:1) [vacuolar membrane] ⇌ 1-phosphatidyl-1D-myo-inositol 3,5-bisphosphate (1-18:0, 2-18:1) [cytoplasm] | several | - | - | -
1-phosphatidyl-1D-myo-inositol 3,5-bisphosphate (1-18:1, 2-18:1) transport, vacuolar membrane-cytoplasm | 1-phosphatidyl-1D-myo-inositol 3,5-bisphosphate (1-18:1, 2-18:1) [vacuolar membrane] ⇌ 1-phosphatidyl-1D-myo-inositol 3,5-bisphosphate (1-18:1, 2-18:1) [cytoplasm] | several | - | - | -

Subsystem: Transport [c, vm]